NAD Metabolism in Caulobacter crescentus NA1000
Subsystem of EMBL GEMs Caulobacter crescentus NA1000, a genome-scale metabolic model of Caulobacter crescentus NA1000. It holds 5 reactions and 3 genes.
The model file names no subsystems; reactions are grouped by the subsystem or pathway that their identifiers have in BiGG, VMH, KEGG or MetaCyc, so a group may be only a fragment of its pathway.

- ATP + Deamino-NAD+ + L-Glutamine + H2O -> AMP + L-Glutamate + H+ + Nicotinamide adenine dinucleotide + Diphosphate in the cytosol. Nicotinate-mononucleotide adenylyltransferase (EC 6.3.5.1), encoded by CCNA_03058 or nadE.
- H2O + NMN -> Phosphate + N Ribosylnicotinamide C11H15N2O5 in the cytosol. Nicotinamide ribonucleotide phosphohydrolase (EC 3.1.3.5), encoded by CCNA_00340.
- Phosphate + N Ribosylnicotinamide C11H15N2O5 <-> H+ + Nicotinamide + Alpha-D-Ribose 1-phosphate in the cytosol. Purine nucleoside phosphorylase (EC 2.4.2.1), no gene assigned.
- H+ + Nicotinate + Alpha-D-Ribose 1-phosphate -> Phosphate + Nicotinate D-ribonucleoside in the cytosol. Nucleotide phosphatase (EC 2.4.2.1), no gene assigned.
- ATP + Nicotinate D-ribonucleoside -> ADP + H+ + Nicotinate D-ribonucleotide in the cytosol. Nicotinate D-ribonucleotide synthase (ATP) (EC 2.7.1.173), encoded by CCNA_00340.

Genes: CCNA_03058, nadE, CCNA_00340